NAD metabolism in Enterococcus faecalis Merz89
Subsystem of AGORA2 Enterococcus faecalis Merz89, a genome-scale metabolic model of Enterococcus faecalis Merz89, version 2.01. It holds 11 reactions and 9 genes.

reaction | equation | compartment | EC | gene rule | PMID
NADK: NAD Kinase | ATP + NAD+ -> ADP + H+ + NADP+ | cytosol | 2.7.1.23 | WU3_RS10045 | -
NADK2: NAD kinase (dTTP) | dTTP + NAD+ -> dTDP + H+ + NADP+ | cytosol | 2.7.1.23 | WU3_RS10045 | -
NPR: NADH peroxidase | Hydrogen peroxide + H+ + NADH -> 2 H2O + NAD+ | cytosol | - | WU3_RS07535 | -
PNP: Purine-Nucleoside Phosphorylase | phosphate + N-Ribosylnicotinamide <-> H+ + Nicotinamide + alpha-D-Ribose 1-phosphate | cytosol | 2.4.2.-, 2.4.2.1 | (WU3_RS14535 or WU3_RS14540) or WU3_RS14535 | -
NNAM: nicotinamidase | H2O + Nicotinamide -> Nicotinate + Ammonium | cytosol | 3.5.1.19 | WU3_RS12905 | -
NAPRT: NAPRTase | H+ + Nicotinate + 5-Phospho-alpha-D-ribose 1-diphosphate -> Nicotinate D-ribonucleotide + Diphosphate | cytosol | 2.4.2.11 | WU3_RS09850 | -
NNATr: Nicotinate-Nucleotide Adenylyltransferase | ATP + H+ + Nicotinate D-ribonucleotide -> Deamino-NAD+ + Diphosphate | cytosol | 2.7.7.1, 2.7.7.18 | 1169250.3.2450_4.peg | -
NADS1: NAD synthase (nh3) | ATP + Deamino-NAD+ + Ammonium -> AMP + H+ + NAD+ + Diphosphate | cytosol | 6.3.1.5, 6.3.5.1 | 1169250.3.2217.peg | -
NNDMBRT: Nicotinate-nucleotide dimethylbenzimidazole phosphoribosyltransferase | 5,6-Dimethylbenzimidazole + Nicotinate D-ribonucleotide -> N1-(5-Phospho-alpha-D-ribosyl)-5,6-dimethylbenzimidazole + H+ + Nicotinate | cytosol | 2.4.2.21 | - | -
NP1_r: nucleotide phosphatase | H+ + Nicotinate + alpha-D-Ribose 1-phosphate <-> Nicotinate D-ribonucleoside + phosphate | cytosol | 2.4.2.1 | WU3_RS14535 or WU3_RS14540 | -
NT5C: Nicotinate D-Ribonucleotide Phosphohydrolase | H2O + Nicotinate D-ribonucleotide -> Nicotinate D-ribonucleoside + phosphate | cytosol | 3.1.3.-, 3.1.3.5 | WU3_RS14120 | -

Genes: WU3_RS10045, 1169250.3.2217.peg, WU3_RS09850, WU3_RS12905, 1169250.3.2450_4.peg, WU3_RS14535, WU3_RS14540, WU3_RS07535, WU3_RS14120